One subsystem of AGORA 1.03 Vibrio fluvialis 560, a genome-scale metabolic model of Vibrio fluvialis 560: 15 reactions and 24 genes.

reaction | equation | compartment | EC | gene rule | PMID
3-deoxy-D-arabino-heptulosonate 7-phosphate synthetase | D-Erythrose 4-phosphate + H2O + Phosphoenolpyruvate → 2-Dehydro-3-deoxy-D-arabino-heptonate 7-phosphate + phosphate | cytosol | 2.5.1.54 | g.244760.CDS.1260 or g.244760.CDS.3880 or g.244760.CDS.1125 or g.244760.CDS.395 | -
3-dehydroquinate synthase | 2-Dehydro-3-deoxy-D-arabino-heptonate 7-phosphate → 3-Dehydroquinate + phosphate | cytosol | 4.2.3.4 | g.244760.CDS.3236 | -
3-dehydroquinate dehydratase, irreversible | 3-Dehydroquinate → 3-Dehydroshikimate + H2O | cytosol | 4.2.1.10 | g.244760.CDS.3565 | -
shikimate dehydrogenase | 3-Dehydroshikimate + H+ + NADPH ⇌ NADP+ + Shikimate | cytosol | 1.1.1.25, 1.1.1.282 | ((g.244760.CDS.1327)) or ((g.244760.CDS.933)) | -
shikimate kinase | ATP + Shikimate → ADP + H+ + Shikimate 5-phosphate | cytosol | 2.7.1.71 | g.244760.CDS.2942 | -
3-phosphoshikimate 1-carboxyvinyltransferase | Phosphoenolpyruvate + Shikimate 5-phosphate ⇌ 5-O-(1-Carboxyvinyl)-3-phosphoshikimate + phosphate | cytosol | 2.5.1.19 | g.244760.CDS.563 | -
chorismate synthase | 5-O-(1-Carboxyvinyl)-3-phosphoshikimate → chorismate + phosphate | cytosol | 4.2.3.5 | g.244760.CDS.1030 | -
L-arogenate:2-oxoglutarate aminotransferase | L-Arogenate + Oxaloacetate ⇌ L-aspartate(1-) + Prephenate | cytosol | - | ((g.244760.CDS.1035)) or ((g.244760.CDS.3429 or g.244760.CDS.4025)) | -
prephenate dehydratase | H+ + Prephenate → CO2 + H2O + keto-phenylpyruvate | cytosol | 4.2.1.51, 4.2.1.91 | g.244760.CDS.2965 or g.244760.CDS.2795 | -
Phenylalanine Transaminase | 2-Oxoglutarate + L-phenylalanine ⇌ L-glutamate(1-) + keto-phenylpyruvate | cytosol | 2.6.1.1, 2.6.1.5, 2.6.1.57 | ((g.244760.CDS.1035)) or ((g.244760.CDS.682 or g.244760.CDS.3067)) or ((g.244760.CDS.553)) | -
Phenylpyruvate:Oxygen Oxidoreductase (Hydroxylating, Decarboxylating) | O2 + keto-phenylpyruvate → 2-Hydroxyphenylacetate + CO2 | cytosol | 1.13.11.27 | ((g.244760.CDS.1935 or g.244760.CDS.1119)) or ((g.244760.CDS.1935 or g.244760.CDS.1119)) | -
2-oxopent-4-enoate hydratase | H2O + 2-Oxopent-4-enoate → 4-Hydroxy-2-oxopentanoate | cytosol | 4.2.1.80 | g.244760.CDS.1710 | -
L-Phenylalanine,tetrahydrobiopterin:oxygen oxidoreductase | O2 + L-phenylalanine + 5,6,7,8-tetrahydrobiopterin → 6,7-dihydrobiopterin + H2O + L-tyrosine | cytosol | - | g.244760.CDS.2391 | -
L-Phenylalanine, Tetrahydrobiopterin:Oxygen Oxidoreductase (4-Hydroxylating) | O2 + L-phenylalanine + 5,6,7,8-tetrahydrobiopterin → 4a-hydroxytetrahydrobiopterin + L-tyrosine | cytosol | - | g.244760.CDS.2391 | -
L-Phenylalanine Carboxy-Lyase | H+ + L-phenylalanine → CO2 + 2-phenylethanaminium | cytosol | 4.1.1.28, 4.1.1.53 | g.244760.CDS.3537 | -

Subsystem: Phenylalanine metabolism